Membrane Lipid Metabolism in an organism or community that the file does not name
Subsystem of modelTryMod (ZenglerLab/Thauera), a genome-scale metabolic model of an organism or community that the file does not name. It holds 37 reactions and 31 genes.

- Acetyl-CoA + ATP + Bicarbonate → H+ + ADP + Phosphate + Malonyl CoA in the cytosol. Acetyl-CoA carboxylase (EC 6.4.1.2), encoded by ((TMZ1T_RS16665) and (TMZ1T_RS16660) and (TMZ1T_RS03655)) or ((TMZ1T_RS16845) and (TMZ1T_RS16440)).
- Malonyl CoA + Acyl carrier protein ⇌ CoA + Malonyl-[acyl-carrier protein] in the cytosol. Malonyl-CoA-ACP transacylase (EC 2.3.1.-, 2.3.1.0, 2.3.1.39), encoded by TMZ1T_RS11525.
- H+ + Malonyl-[acyl-carrier protein] → Acetyl-ACP + CO2 in the cytosol. Malonyl-ACP decarboxylase (EC 2.3.1, 4.1.1.87), encoded by TMZ1T_RS11510.
- H+ + Acetyl-ACP + Malonyl-[acyl-carrier protein] → Acetoacetyl-ACP + CO2 + Acyl carrier protein in the cytosol. Beta-ketoacyl-ACP synthase (EC 2.3.1.-, 2.3.1.179, 2.3.1.180), encoded by TMZ1T_RS11510.
- Acetyl-CoA + Acyl carrier protein ⇌ Acetyl-ACP + CoA in the cytosol. Acetyl-CoA ACP transacylase (EC 2.3.1.-, 2.3.1.179, 2.3.1.180), encoded by TMZ1T_RS11530.
- H+ + Acetyl-CoA + Malonyl-[acyl-carrier protein] → Acetoacetyl-ACP + CoA + CO2 in the cytosol. Beta-ketoacyl-ACP synthase (2) (EC 2.3.1.180), encoded by TMZ1T_RS11530.
- Acetyl-CoA + Tetradecanoyl-CoA (n-C14:0CoA) ⇌ 3-Oxohexadecanoyl-CoA + CoA in the cytosol. Acetyl-CoA C-acyltransferase (tetradecanoyl-CoA) (r) (EC 2.3.1.155, 2.3.1.16, 2.3.1.9), encoded by (TMZ1T_RS03930) or (TMZ1T_RS03950) or (TMZ1T_RS07420) or (TMZ1T_RS11855) or (TMZ1T_RS01970) or (TMZ1T_RS03565) or (TMZ1T_RS03930) or (TMZ1T_RS03950) or (TMZ1T_RS07420) or (TMZ1T_RS11855) or (TMZ1T_RS12690).
- H+ + 3-Oxohexadecanoyl-CoA + NADH ⇌ NAD+ + (S)-3-Hydroxyhexadecanoyl-CoA in the cytosol. 3-hydroxyacyl-CoA dehydrogenase (3-oxohexadecanoyl-CoA) (EC 1.1.1.211, 1.1.1.35), encoded by (TMZ1T_RS00390) or (TMZ1T_RS01960) or (TMZ1T_RS03125) or (TMZ1T_RS03935) or (TMZ1T_RS03945) or (TMZ1T_RS04280) or (TMZ1T_RS07435) or (TMZ1T_RS14080) or (TMZ1T_RS14745) or (TMZ1T_RS19205).
- (S)-3-Hydroxyhexadecanoyl-CoA ⇌ H2O + Trans-Hexadec-2-enoyl-CoA in the cytosol. 3-hydroxyacyl-CoA dehydratase (3-hydroxyhexadecanoyl-CoA) (EC 4.2.1.17, 4.2.1.74), encoded by (TMZ1T_RS00390) or (TMZ1T_RS01960) or (TMZ1T_RS03935) or (TMZ1T_RS04280) or (TMZ1T_RS07435) or (TMZ1T_RS11885) or (TMZ1T_RS14745) or (TMZ1T_RS18930) or (TMZ1T_RS19205).
- Palmitoyl-CoA (n-C16:0CoA) + FAD ⇌ FADH2 + Trans-Hexadec-2-enoyl-CoA in the cytosol. Acyl-CoA dehydrogenase (hexadecanoyl-CoA) (EC 1.3.3.6, 1.3.8.7, 1.3.8.8), encoded by TMZ1T_RS03925.
- Acetyl-CoA + Hexanoyl-CoA (n-C6:0CoA) ⇌ 3-Oxooctanoyl-CoA + CoA in the cytosol. Acetyl-CoA C-acyltransferase (hexanoyl-CoA) (r) (EC 2.3.1.9), encoded by (TMZ1T_RS03930) or (TMZ1T_RS03950) or (TMZ1T_RS07420) or (TMZ1T_RS11855) or (TMZ1T_RS01970) or (TMZ1T_RS03565) or (TMZ1T_RS03930) or (TMZ1T_RS03950) or (TMZ1T_RS07420) or (TMZ1T_RS11855) or (TMZ1T_RS12690).
- H+ + 3-Oxooctanoyl-CoA + NADH ⇌ NAD+ + (S)-3-Hydroxyoctanoyl-CoA in the cytosol. 3-hydroxyacyl-CoA dehydrogenase (3-oxooctanoyl-CoA) (EC 1.1.1.211, 1.1.1.35), encoded by (TMZ1T_RS00390) or (TMZ1T_RS01960) or (TMZ1T_RS03125) or (TMZ1T_RS03935) or (TMZ1T_RS03945) or (TMZ1T_RS04280) or (TMZ1T_RS07435) or (TMZ1T_RS14080) or (TMZ1T_RS14745) or (TMZ1T_RS19205).
- (S)-3-Hydroxyoctanoyl-CoA ⇌ H2O + Trans-Oct-2-enoyl-CoA in the cytosol. 3-hydroxyacyl-CoA dehydratase (3-hydroxyoctanoyl-CoA) (EC 4.2.1.17, 4.2.1.74), encoded by (TMZ1T_RS00390) or (TMZ1T_RS01960) or (TMZ1T_RS03125) or (TMZ1T_RS03935) or (TMZ1T_RS03945) or (TMZ1T_RS04280) or (TMZ1T_RS07435) or (TMZ1T_RS14080) or (TMZ1T_RS14745) or (TMZ1T_RS19205).
- Octanoyl-CoA (n-C8:0CoA) + FAD ⇌ FADH2 + Trans-Oct-2-enoyl-CoA in the cytosol. Acyl-CoA dehydrogenase (octanoyl-CoA) (EC 1.3.3.6, 1.3.8.7, 1.3.8.8), encoded by TMZ1T_RS03925.
- Acetyl-CoA + Octanoyl-CoA (n-C8:0CoA) ⇌ 3-Oxodecanoyl-CoA + CoA in the cytosol. Acetyl-CoA C-acyltransferase (octanoyl-CoA) (r) (EC 2.3.1.16, 2.3.1.9), encoded by (TMZ1T_RS03930) or (TMZ1T_RS03950) or (TMZ1T_RS07420) or (TMZ1T_RS11855) or (TMZ1T_RS01970) or (TMZ1T_RS03565) or (TMZ1T_RS03930) or (TMZ1T_RS03950) or (TMZ1T_RS07420) or (TMZ1T_RS11855) or (TMZ1T_RS12690).
- H+ + 3-Oxodecanoyl-CoA + NADH ⇌ NAD+ + (S)-3-Hydroxydecanoyl-CoA in the cytosol. 3-hydroxyacyl-CoA dehydrogenase (3-oxodecanoyl-CoA) (EC 1.1.1.211, 1.1.1.35), encoded by (TMZ1T_RS00390) or (TMZ1T_RS01960) or (TMZ1T_RS03125) or (TMZ1T_RS03935) or (TMZ1T_RS03945) or (TMZ1T_RS04280) or (TMZ1T_RS07435) or (TMZ1T_RS14080) or (TMZ1T_RS14745) or (TMZ1T_RS19205).
- (S)-3-Hydroxydecanoyl-CoA ⇌ Trans-Dec-2-enoyl-CoA + H2O in the cytosol. 3-hydroxyacyl-CoA dehydratase (3-hydroxydecanoyl-CoA) (EC 4.2.1.17, 4.2.1.74), encoded by (TMZ1T_RS00390) or (TMZ1T_RS01960) or (TMZ1T_RS03935) or (TMZ1T_RS04280) or (TMZ1T_RS07435) or (TMZ1T_RS11885) or (TMZ1T_RS14745) or (TMZ1T_RS18930) or (TMZ1T_RS19205).
- Acetyl-CoA + Decanoyl-CoA (n-C10:0CoA) ⇌ 3-Oxododecanoyl-CoA + CoA in the cytosol. Acetyl-CoA C-acyltransferase (decanoyl-CoA) (r) (EC 2.3.1.9), encoded by (TMZ1T_RS01970) or (TMZ1T_RS03565) or (TMZ1T_RS03930) or (TMZ1T_RS03950) or (TMZ1T_RS07420) or (TMZ1T_RS11855) or (TMZ1T_RS12690).
- H+ + 3-Oxododecanoyl-CoA + NADH ⇌ NAD+ + (S)-3-Hydroxydodecanoyl-CoA in the cytosol. 3-hydroxyacyl-CoA dehydrogenase (3-oxododecanoyl-CoA) (EC 1.1.1.211, 1.1.1.35), encoded by (TMZ1T_RS00390) or (TMZ1T_RS01960) or (TMZ1T_RS03125) or (TMZ1T_RS03935) or (TMZ1T_RS03945) or (TMZ1T_RS04280) or (TMZ1T_RS07435) or (TMZ1T_RS14080) or (TMZ1T_RS14745) or (TMZ1T_RS19205).
- (S)-3-Hydroxydodecanoyl-CoA ⇌ H2O + Trans-Dodec-2-enoyl-CoA in the cytosol. 3-hydroxyacyl-CoA dehydratase (3-hydroxydodecanoyl-CoA) (EC 4.2.1.17, 4.2.1.74), encoded by (TMZ1T_RS00390) or (TMZ1T_RS01960) or (TMZ1T_RS03935) or (TMZ1T_RS04280) or (TMZ1T_RS07435) or (TMZ1T_RS11885) or (TMZ1T_RS14745) or (TMZ1T_RS18930) or (TMZ1T_RS19205).
- Dodecanoyl-CoA (n-C12:0CoA) + FAD ⇌ FADH2 + Trans-Dodec-2-enoyl-CoA in the cytosol. Acyl-CoA dehydrogenase (dodecanoyl-CoA) (EC 1.3.3.6, 1.3.8.7, 1.3.8.8), encoded by TMZ1T_RS03925.
- Acetyl-CoA + Dodecanoyl-CoA (n-C12:0CoA) ⇌ 3-Oxotetradecanoyl-CoA + CoA in the cytosol. Acetyl-CoA C-acyltransferase (dodecanoyl-CoA) (r) (EC 2.3.1.16, 2.3.1.9), encoded by (TMZ1T_RS03930) or (TMZ1T_RS03950) or (TMZ1T_RS07420) or (TMZ1T_RS11855) or (TMZ1T_RS01970) or (TMZ1T_RS03565).
- H+ + 3-Oxotetradecanoyl-CoA + NADH ⇌ NAD+ + (S)-3-Hydroxytetradecanoyl-CoA in the cytosol. 3-hydroxyacyl-CoA dehydrogenase (3-oxotetradecanoyl-CoA) (EC 1.1.1.211, 1.1.1.35), encoded by (TMZ1T_RS00390) or (TMZ1T_RS01960) or (TMZ1T_RS03125) or (TMZ1T_RS03935) or (TMZ1T_RS03945) or (TMZ1T_RS04280) or (TMZ1T_RS07435) or (TMZ1T_RS14080) or (TMZ1T_RS14745) or (TMZ1T_RS19205).
- (S)-3-Hydroxytetradecanoyl-CoA ⇌ H2O + Trans-Tetradec-2-enoyl-CoA in the cytosol. 3-hydroxyacyl-CoA dehydratase (3-hydroxytetradecanoyl-CoA) (EC 4.2.1.17, 4.2.1.74), encoded by (TMZ1T_RS00390) or (TMZ1T_RS01960) or (TMZ1T_RS03935) or (TMZ1T_RS04280) or (TMZ1T_RS07435) or (TMZ1T_RS11885) or (TMZ1T_RS14745) or (TMZ1T_RS18930) or (TMZ1T_RS19205).
- Tetradecanoyl-CoA (n-C14:0CoA) + FAD ⇌ FADH2 + Trans-Tetradec-2-enoyl-CoA in the cytosol. Acyl-CoA dehydrogenase (tetradecanoyl-CoA) (EC 1.3.3.6, 1.3.8.7, 1.3.8.8), encoded by TMZ1T_RS03925.
- 2 Acetyl-CoA ⇌ Acetoacetyl-CoA + CoA in the cytosol. Acetyl-CoA C-acetyltransferase (EC 2.3.1.9), encoded by (TMZ1T_RS01970) or (TMZ1T_RS03565) or (TMZ1T_RS03930) or (TMZ1T_RS03950) or (TMZ1T_RS07420) or (TMZ1T_RS11855) or (TMZ1T_RS12690) or (TMZ1T_RS03930).
- H+ + Acetoacetyl-CoA + NADH ⇌ NAD+ + (S)-3-Hydroxybutanoyl-CoA in the cytosol. 3-hydroxyacyl-CoA dehydrogenase (acetoacetyl-CoA) (EC 1.1.1.35), encoded by (TMZ1T_RS00390) or (TMZ1T_RS01960) or (TMZ1T_RS03125) or (TMZ1T_RS03935) or (TMZ1T_RS03945) or (TMZ1T_RS04280) or (TMZ1T_RS07435) or (TMZ1T_RS14080) or (TMZ1T_RS14745) or (TMZ1T_RS19205).
- Hexanoyl-CoA (n-C6:0CoA) + FAD ⇌ FADH2 + Trans-Hex-2-enoyl-CoA in the cytosol. Acyl-CoA dehydrogenase (hexanoyl-CoA) (EC 1.3.99.3), encoded by TMZ1T_RS03925.
- (S)-3-Hydroxyhexanoyl-CoA ⇌ Trans-Hex-2-enoyl-CoA + H2O in the cytosol. 3-hydroxyacyl-CoA dehydratase (3-hydroxyhexanoyl-CoA) (EC 4.2.1.17, 4.2.1.74), encoded by (TMZ1T_RS00390) or (TMZ1T_RS01960) or (TMZ1T_RS03125) or (TMZ1T_RS03935) or (TMZ1T_RS03945) or (TMZ1T_RS04280) or (TMZ1T_RS07435) or (TMZ1T_RS14080) or (TMZ1T_RS14745) or (TMZ1T_RS19205).
- Acetyl-CoA + Oxalate ⇌ Acetate + Oxalyl-CoA in the cytosol. Acetyl-CoA:oxalate CoA-transferase, encoded by (TMZ1T_RS02020) or (TMZ1T_RS04175).
- H+ + 3-Oxohexanoyl-CoA + NADH ⇌ NAD+ + (S)-3-Hydroxyhexanoyl-CoA in the cytosol. 3-hydroxyacyl-CoA dehydrogenase (3-oxohexanoyl-CoA) (EC 1.1.1.211, 1.1.1.35), encoded by (TMZ1T_RS00390) or (TMZ1T_RS01960) or (TMZ1T_RS03125) or (TMZ1T_RS03935) or (TMZ1T_RS03945) or (TMZ1T_RS04280) or (TMZ1T_RS07435) or (TMZ1T_RS14080) or (TMZ1T_RS14745) or (TMZ1T_RS19205).
- Acetyl-CoA + Butanoyl-CoA ⇌ 3-Oxohexanoyl-CoA + CoA in the cytosol. Acetyl-CoA C-acyltransferase (butanoyl-CoA) (r) (EC 2.3.1.16, 2.3.1.9), encoded by (TMZ1T_RS03930) or (TMZ1T_RS03950) or (TMZ1T_RS07420) or (TMZ1T_RS11855) or (TMZ1T_RS01970) or (TMZ1T_RS03565) or (TMZ1T_RS03930) or (TMZ1T_RS03950) or (TMZ1T_RS07420) or (TMZ1T_RS11855) or (TMZ1T_RS12690).
- (S)-3-Hydroxyoctadecanoyl-CoA ⇌ Trans-Octadec-2-enoyl-CoA + H2O in the cytosol. 3-hydroxyacyl-CoA dehydratase (3-hydroxyoctadecanoyl-CoA) (EC 4.2.1.134, 4.2.1.17), encoded by (TMZ1T_RS00390) or (TMZ1T_RS01960) or (TMZ1T_RS03935) or (TMZ1T_RS04280) or (TMZ1T_RS07435) or (TMZ1T_RS11885) or (TMZ1T_RS14745) or (TMZ1T_RS18930) or (TMZ1T_RS19205).
- H+ + 3-Oxooctadecanoyl-CoA + NADH ⇌ (S)-3-Hydroxyoctadecanoyl-CoA + NAD+ in the cytosol. 3-hydroxyacyl-CoA dehydrogenase (3-oxooctadecanoyl-CoA), peroxisomal (EC 1.1.1.35), encoded by (TMZ1T_RS00390) or (TMZ1T_RS01960) or (TMZ1T_RS03125) or (TMZ1T_RS03935) or (TMZ1T_RS03945) or (TMZ1T_RS04280) or (TMZ1T_RS07435) or (TMZ1T_RS14080) or (TMZ1T_RS14745) or (TMZ1T_RS19205).
- (S)-3-Hydroxyoctadecanoyl-CoA + NAD+ → H+ + 3-Oxooctadecanoyl-CoA + NADH in the cytosol. 3-hydroxyacyl-CoA dehydrogenase (3-oxooctadecanoyl-CoA) (EC 1.1.1.35), encoded by (TMZ1T_RS00390) or (TMZ1T_RS01960) or (TMZ1T_RS03125) or (TMZ1T_RS03935) or (TMZ1T_RS03945) or (TMZ1T_RS04280) or (TMZ1T_RS07435) or (TMZ1T_RS11860).
- FADH2 + Crotonoyl-CoA → Butanoyl-CoA + FAD in the cytosol. Acyl-CoA dehydrogenase (butanoyl-CoA), encoded by TMZ1T_RS03925.
- Butanoyl-CoA + FAD → FADH2 + Crotonoyl-CoA in the cytosol. Acyl-CoA dehydrogenase (butanoyl-CoA) (EC 1.3.3.6, 1.3.8.1, 1.3.8.7), encoded by TMZ1T_RS03925.